One subsystem of Model Exported from COBRA Toolbox (emilpaulitz/PCM), a genome-scale metabolic model of Arabidopsis thaliana: 3 reactions and 3 genes.

reaction | equation | compartment | EC | gene rule | PMID
L-cysteinylglycine dipeptidase | H2O, water + Cys-Gly → Glycine + Cysteine | chloroplast | 3.4.11.1, 3.4.11.2, 3.4.11.23, 3.4.13.- | AT4G30910 or LAP2 | -
gamma-L-glutamyl-L-cysteine:glycine ligase (ADP-forming) | Adenosine 5-triphosphate + Glycine + gamma-L-Glutamyl-L-cysteine → Adenosine 5-diphosphate + Orthophosphate + Glutathione + 2 H+, proton | chloroplast | 6.3.2.3 | GSH2 | -
L-glutamate:L-cysteine gamma-ligase (ADP-forming) | Adenosine 5-triphosphate + Glutamate + Cysteine → Adenosine 5-diphosphate + Orthophosphate + gamma-L-Glutamyl-L-cysteine | chloroplast | 6.3.2.2 | - | -

Genes: GSH2, AT4G30910, LAP2

Subsystem: MetaCyc:gamma-glutamyl cycle (plant pathway)